Exchange/demand reaction in Bacteroides uniformis ATCC 8492 (part 2 of 2)
Subsystem of Bacteroides uniformis ATCC 8492 (zimmmermann-kogadeeva-group/GEMsembler), a genome-scale metabolic model of Bacteroides uniformis ATCC 8492. It holds 558 reactions and 106 genes.

- mucin-type O-glycan No 29 <-> in the extracellular. mucin-type O-glycan No 29 exchange, encoded by exchange_reaction.
- released mucin-type O-glycan No 29 <-> in the extracellular. released mucin-type O-glycan No 29 exchange, encoded by exchange_reaction.
- released mucin-type O-glycan No 2 <-> in the extracellular. released mucin-type O-glycan No 2 exchange, encoded by exchange_reaction.
- mucin-type O-glycan No 3 <-> in the extracellular. mucin-type O-glycan No 3 exchange, encoded by exchange_reaction.
- mucin-type O-glycan No 30 <-> in the extracellular. mucin-type O-glycan No 30 exchange, encoded by exchange_reaction.
- released mucin-type O-glycan No 30 <-> in the extracellular. released mucin-type O-glycan No 30 exchange, encoded by exchange_reaction.
- mucin-type O-glycan No 31 <-> in the extracellular. mucin-type O-glycan No 31 exchange, encoded by exchange_reaction.
- released mucin-type O-glycan No 31 <-> in the extracellular. released mucin-type O-glycan No 31 exchange, encoded by exchange_reaction.
- mucin-type O-glycan No 32 <-> in the extracellular. mucin-type O-glycan No 32 exchange, encoded by exchange_reaction.
- released mucin-type O-glycan No 32 <-> in the extracellular. released mucin-type O-glycan No 32 exchange, encoded by exchange_reaction.
- mucin-type O-glycan No 33 <-> in the extracellular. mucin-type O-glycan No 33 exchange, encoded by exchange_reaction.
- released mucin-type O-glycan No 33 <-> in the extracellular. released mucin-type O-glycan No 33 exchange, encoded by exchange_reaction.
- mucin-type O-glycan No 34 <-> in the extracellular. mucin-type O-glycan No 34 exchange, encoded by exchange_reaction.
- released mucin-type O-glycan No 34 <-> in the extracellular. released mucin-type O-glycan No 34 exchange, encoded by exchange_reaction.
- mucin-type O-glycan No 35 <-> in the extracellular. mucin-type O-glycan No 35 exchange, encoded by exchange_reaction.
- released mucin-type O-glycan No 35 <-> in the extracellular. released mucin-type O-glycan No 35 exchange, encoded by exchange_reaction.
- mucin-type O-glycan No 36 <-> in the extracellular. mucin-type O-glycan No 36 exchange, encoded by exchange_reaction.
- released mucin-type O-glycan No 36 <-> in the extracellular. released mucin-type O-glycan No 36 exchange, encoded by exchange_reaction.
- mucin-type O-glycan No 37 <-> in the extracellular. mucin-type O-glycan No 37 exchange, encoded by exchange_reaction.
- released mucin-type O-glycan No 37 <-> in the extracellular. released mucin-type O-glycan No 37 exchange, encoded by exchange_reaction.
- mucin-type O-glycan No 38 <-> in the extracellular. mucin-type O-glycan No 38 exchange, encoded by exchange_reaction.
- released mucin-type O-glycan No 38 <-> in the extracellular. released mucin-type O-glycan No 38 exchange, encoded by exchange_reaction.
- mucin-type O-glycan No 39 <-> in the extracellular. mucin-type O-glycan No 39 exchange, encoded by exchange_reaction.
- released mucin-type O-glycan No 39 <-> in the extracellular. released mucin-type O-glycan No 39 exchange, encoded by exchange_reaction.
- released mucin-type O-glycan No 3 <-> in the extracellular. released mucin-type O-glycan No 3 exchange, encoded by exchange_reaction.
- mucin-type O-glycan No 4 <-> in the extracellular. mucin-type O-glycan No 4 exchange, encoded by exchange_reaction.
- mucin-type O-glycan No 40 <-> in the extracellular. mucin-type O-glycan No 40 exchange, encoded by exchange_reaction.
- released mucin-type O-glycan No 40 <-> in the extracellular. released mucin-type O-glycan No 40 exchange, encoded by exchange_reaction.
- mucin-type O-glycan No 41 <-> in the extracellular. mucin-type O-glycan No 41 exchange, encoded by exchange_reaction.
- released mucin-type O-glycan No 41 <-> in the extracellular. released mucin-type O-glycan No 41 exchange, encoded by exchange_reaction.
- mucin-type O-glycan No 42 <-> in the extracellular. mucin-type O-glycan No 42 exchange, encoded by exchange_reaction.
- released mucin-type O-glycan No 42 <-> in the extracellular. released mucin-type O-glycan No 42 exchange, encoded by exchange_reaction.
- mucin-type O-glycan No 45 <-> in the extracellular. mucin-type O-glycan No 45 exchange, encoded by exchange_reaction.
- released mucin-type O-glycan No 45 <-> in the extracellular. released mucin-type O-glycan No 45 exchange, encoded by exchange_reaction.
- mucin-type O-glycan No 46 <-> in the extracellular. mucin-type O-glycan No 46 exchange, encoded by exchange_reaction.
- released mucin-type O-glycan No 46 <-> in the extracellular. released mucin-type O-glycan No 46 exchange, encoded by exchange_reaction.
- mucin-type O-glycan No 47 <-> in the extracellular. mucin-type O-glycan No 47 exchange, encoded by exchange_reaction.
- released mucin-type O-glycan No 47 <-> in the extracellular. released mucin-type O-glycan No 47 exchange, encoded by exchange_reaction.
- mucin-type O-glycan No 48 <-> in the extracellular. mucin-type O-glycan No 48 exchange, encoded by exchange_reaction.
- released mucin-type O-glycan No 48 <-> in the extracellular. released mucin-type O-glycan No 48 exchange, encoded by exchange_reaction.
- released mucin-type O-glycan No 4 <-> in the extracellular. released mucin-type O-glycan No 4 exchange, encoded by exchange_reaction.
- mucin-type O-glycan No 5 <-> in the extracellular. mucin-type O-glycan No 5 exchange, encoded by exchange_reaction.
- mucin-type O-glycan No 50 <-> in the extracellular. mucin-type O-glycan No 50 exchange, encoded by exchange_reaction.
- released mucin-type O-glycan No 50 <-> in the extracellular. released mucin-type O-glycan No 50 exchange, encoded by exchange_reaction.
- mucin-type O-glycan No 51 <-> in the extracellular. mucin-type O-glycan No 51 exchange, encoded by exchange_reaction.
- released mucin-type O-glycan No 51 <-> in the extracellular. released mucin-type O-glycan No 51 exchange, encoded by exchange_reaction.
- mucin-type O-glycan No 53 <-> in the extracellular. mucin-type O-glycan No 53 exchange, encoded by exchange_reaction.
- released mucin-type O-glycan No 53 <-> in the extracellular. released mucin-type O-glycan No 53 exchange, encoded by exchange_reaction.
- mucin-type O-glycan No 54 <-> in the extracellular. mucin-type O-glycan No 54 exchange, encoded by exchange_reaction.
- released mucin-type O-glycan No 54 <-> in the extracellular. released mucin-type O-glycan No 54 exchange, encoded by exchange_reaction.
- mucin-type O-glycan No 55 <-> in the extracellular. mucin-type O-glycan No 55 exchange, encoded by exchange_reaction.
- released mucin-type O-glycan No 55 <-> in the extracellular. released mucin-type O-glycan No 55 exchange, encoded by exchange_reaction.
- mucin-type O-glycan No 56 <-> in the extracellular. mucin-type O-glycan No 56 exchange, encoded by exchange_reaction.
- released mucin-type O-glycan No 56 <-> in the extracellular. released mucin-type O-glycan No 56 exchange, encoded by exchange_reaction.
- mucin-type O-glycan No 57 <-> in the extracellular. mucin-type O-glycan No 57 exchange, encoded by exchange_reaction.
- released mucin-type O-glycan No 57 <-> in the extracellular. released mucin-type O-glycan No 57 exchange, encoded by exchange_reaction.
- mucin-type O-glycan No 58 <-> in the extracellular. mucin-type O-glycan No 58 exchange, encoded by exchange_reaction.
- released mucin-type O-glycan No 58 <-> in the extracellular. released mucin-type O-glycan No 58 exchange, encoded by exchange_reaction.
- mucin-type O-glycan No 59 <-> in the extracellular. mucin-type O-glycan No 59 exchange, encoded by exchange_reaction.
- released mucin-type O-glycan No 59 <-> in the extracellular. released mucin-type O-glycan No 59 exchange, encoded by exchange_reaction.
- released mucin-type O-glycan No 5 <-> in the extracellular. released mucin-type O-glycan No 5 exchange, encoded by exchange_reaction.
- mucin-type O-glycan No 6 <-> in the extracellular. mucin-type O-glycan No 6 exchange, encoded by exchange_reaction.
- mucin-type O-glycan No 60 <-> in the extracellular. mucin-type O-glycan No 60 exchange, encoded by exchange_reaction.
- released mucin-type O-glycan No 60 <-> in the extracellular. released mucin-type O-glycan No 60 exchange, encoded by exchange_reaction.
- mucin-type O-glycan No 61 <-> in the extracellular. mucin-type O-glycan No 61 exchange, encoded by exchange_reaction.
- released mucin-type O-glycan No 61 <-> in the extracellular. released mucin-type O-glycan No 61 exchange, encoded by exchange_reaction.
- mucin-type O-glycan No 62 <-> in the extracellular. mucin-type O-glycan No 62 exchange, encoded by exchange_reaction.
- released mucin-type O-glycan No 62 <-> in the extracellular. released mucin-type O-glycan No 62 exchange, encoded by exchange_reaction.
- mucin-type O-glycan No 63 <-> in the extracellular. mucin-type O-glycan No 63 exchange, encoded by exchange_reaction.
- released mucin-type O-glycan No 63 <-> in the extracellular. released mucin-type O-glycan No 63 exchange, encoded by exchange_reaction.
- mucin-type O-glycan No 64 <-> in the extracellular. mucin-type O-glycan No 64 exchange, encoded by exchange_reaction.
- released mucin-type O-glycan No 64 <-> in the extracellular. released mucin-type O-glycan No 64 exchange, encoded by exchange_reaction.
- mucin-type O-glycan No 65 <-> in the extracellular. mucin-type O-glycan No 65 exchange, encoded by exchange_reaction.
- released mucin-type O-glycan No 65 <-> in the extracellular. released mucin-type O-glycan No 65 exchange, encoded by exchange_reaction.
- mucin-type O-glycan No 66 <-> in the extracellular. mucin-type O-glycan No 66 exchange, encoded by exchange_reaction.
- released mucin-type O-glycan No 66 <-> in the extracellular. released mucin-type O-glycan No 66 exchange, encoded by exchange_reaction.
- mucin-type O-glycan No 67 <-> in the extracellular. mucin-type O-glycan No 67 exchange, encoded by exchange_reaction.
- released mucin-type O-glycan No 67 <-> in the extracellular. released mucin-type O-glycan No 67 exchange, encoded by exchange_reaction.
- mucin-type O-glycan No 68 <-> in the extracellular. mucin-type O-glycan No 68 exchange, encoded by exchange_reaction.
- released mucin-type O-glycan No 68 <-> in the extracellular. released mucin-type O-glycan No 68 exchange, encoded by exchange_reaction.
- mucin-type O-glycan No 69 <-> in the extracellular. mucin-type O-glycan No 69 exchange, encoded by exchange_reaction.
- released mucin-type O-glycan No 69 <-> in the extracellular. released mucin-type O-glycan No 69 exchange, encoded by exchange_reaction.
- released mucin-type O-glycan No 6 <-> in the extracellular. released mucin-type O-glycan No 6 exchange, encoded by exchange_reaction.
- mucin-type O-glycan No 7 <-> in the extracellular. mucin-type O-glycan No 7 exchange, encoded by exchange_reaction.
- mucin-type O-glycan No 70 <-> in the extracellular. mucin-type O-glycan No 70 exchange, encoded by exchange_reaction.
- released mucin-type O-glycan No 70 <-> in the extracellular. released mucin-type O-glycan No 70 exchange, encoded by exchange_reaction.
- mucin-type O-glycan No 71 <-> in the extracellular. mucin-type O-glycan No 71 exchange, encoded by exchange_reaction.
- released mucin-type O-glycan No 71 <-> in the extracellular. released mucin-type O-glycan No 71 exchange, encoded by exchange_reaction.
- mucin-type O-glycan No 72 <-> in the extracellular. mucin-type O-glycan No 72 exchange, encoded by exchange_reaction.
- released mucin-type O-glycan No 72 <-> in the extracellular. released mucin-type O-glycan No 72 exchange, encoded by exchange_reaction.
- mucin-type O-glycan No 73 <-> in the extracellular. mucin-type O-glycan No 73 exchange, encoded by exchange_reaction.
- released mucin-type O-glycan No 73 <-> in the extracellular. released mucin-type O-glycan No 73 exchange, encoded by exchange_reaction.
- mucin-type O-glycan No 74 <-> in the extracellular. mucin-type O-glycan No 74 exchange, encoded by exchange_reaction.
- released mucin-type O-glycan No 74 <-> in the extracellular. released mucin-type O-glycan No 74 exchange, encoded by exchange_reaction.
- mucin-type O-glycan No 75 <-> in the extracellular. mucin-type O-glycan No 75 exchange, encoded by exchange_reaction.
- released mucin-type O-glycan No 75 <-> in the extracellular. released mucin-type O-glycan No 75 exchange, encoded by exchange_reaction.
- mucin-type O-glycan No 76 <-> in the extracellular. mucin-type O-glycan No 76 exchange, encoded by exchange_reaction.
- released mucin-type O-glycan No 76 <-> in the extracellular. released mucin-type O-glycan No 76 exchange, encoded by exchange_reaction.
- mucin-type O-glycan No 77 <-> in the extracellular. mucin-type O-glycan No 77 exchange, encoded by exchange_reaction.
- released mucin-type O-glycan No 77 <-> in the extracellular. released mucin-type O-glycan No 77 exchange, encoded by exchange_reaction.
- mucin-type O-glycan No 78 <-> in the extracellular. mucin-type O-glycan No 78 exchange, encoded by exchange_reaction.
- released mucin-type O-glycan No 78 <-> in the extracellular. released mucin-type O-glycan No 78 exchange, encoded by exchange_reaction.
- mucin-type O-glycan No 79 <-> in the extracellular. mucin-type O-glycan No 79 exchange, encoded by exchange_reaction.
- released mucin-type O-glycan No 79 <-> in the extracellular. released mucin-type O-glycan No 79 exchange, encoded by exchange_reaction.
- released mucin-type O-glycan No 7 <-> in the extracellular. released mucin-type O-glycan No 7 exchange, encoded by exchange_reaction.
- mucin-type O-glycan No 8 <-> in the extracellular. mucin-type O-glycan No 8 exchange, encoded by exchange_reaction.
- mucin-type O-glycan No 80 <-> in the extracellular. mucin-type O-glycan No 80 exchange, encoded by exchange_reaction.
- released mucin-type O-glycan No 80 <-> in the extracellular. released mucin-type O-glycan No 80 exchange, encoded by exchange_reaction.
- mucin-type O-glycan No 81 <-> in the extracellular. mucin-type O-glycan No 81 exchange, encoded by exchange_reaction.
- released mucin-type O-glycan No 81 <-> in the extracellular. released mucin-type O-glycan No 81 exchange, encoded by exchange_reaction.
- mucin-type O-glycan No 82 <-> in the extracellular. mucin-type O-glycan No 82 exchange, encoded by exchange_reaction.
- released mucin-type O-glycan No 82 <-> in the extracellular. released mucin-type O-glycan No 82 exchange, encoded by exchange_reaction.
- mucin-type O-glycan No 83 <-> in the extracellular. mucin-type O-glycan No 83 exchange, encoded by exchange_reaction.
- released mucin-type O-glycan No 83 <-> in the extracellular. released mucin-type O-glycan No 83 exchange, encoded by exchange_reaction.
- mucin-type O-glycan No 84 <-> in the extracellular. mucin-type O-glycan No 84 exchange, encoded by exchange_reaction.
- released mucin-type O-glycan No 84 <-> in the extracellular. released mucin-type O-glycan No 84 exchange, encoded by exchange_reaction.
- mucin-type O-glycan No 85 <-> in the extracellular. mucin-type O-glycan No 85 exchange, encoded by exchange_reaction.
- released mucin-type O-glycan No 85 <-> in the extracellular. released mucin-type O-glycan No 85 exchange, encoded by exchange_reaction.
- mucin-type O-glycan No 86 <-> in the extracellular. mucin-type O-glycan No 86 exchange, encoded by exchange_reaction.
- released mucin-type O-glycan No 86 <-> in the extracellular. released mucin-type O-glycan No 86 exchange, encoded by exchange_reaction.
- mucin-type O-glycan No 87 <-> in the extracellular. mucin-type O-glycan No 87 exchange, encoded by exchange_reaction.
- released mucin-type O-glycan No 87 <-> in the extracellular. released mucin-type O-glycan No 87 exchange, encoded by exchange_reaction.
- mucin-type O-glycan No 88 <-> in the extracellular. mucin-type O-glycan No 88 exchange, encoded by exchange_reaction.
- released mucin-type O-glycan No 88 <-> in the extracellular. released mucin-type O-glycan No 88 exchange, encoded by exchange_reaction.
- mucin-type O-glycan No 89 <-> in the extracellular. mucin-type O-glycan No 89 exchange, encoded by exchange_reaction.
- released mucin-type O-glycan No 89 <-> in the extracellular. released mucin-type O-glycan No 89 exchange, encoded by exchange_reaction.
- released mucin-type O-glycan No 8 <-> in the extracellular. released mucin-type O-glycan No 8 exchange, encoded by exchange_reaction.
- mucin-type O-glycan No 9 <-> in the extracellular. mucin-type O-glycan No 9 exchange, encoded by exchange_reaction.
- mucin-type O-glycan No 90 <-> in the extracellular. mucin-type O-glycan No 90 exchange, encoded by exchange_reaction.
- released mucin-type O-glycan No 90 <-> in the extracellular. released mucin-type O-glycan No 90 exchange, encoded by exchange_reaction.
- mucin-type O-glycan No 91 <-> in the extracellular. mucin-type O-glycan No 91 exchange, encoded by exchange_reaction.
- released mucin-type O-glycan No 91 <-> in the extracellular. released mucin-type O-glycan No 91 exchange, encoded by exchange_reaction.
- mucin-type O-glycan No 92 <-> in the extracellular. mucin-type O-glycan No 92 exchange, encoded by exchange_reaction.
- released mucin-type O-glycan No 92 <-> in the extracellular. released mucin-type O-glycan No 92 exchange, encoded by exchange_reaction.
- mucin-type O-glycan No 93 <-> in the extracellular. mucin-type O-glycan No 93 exchange, encoded by exchange_reaction.
- released mucin-type O-glycan No 93 <-> in the extracellular. released mucin-type O-glycan No 93 exchange, encoded by exchange_reaction.
- mucin-type O-glycan No 94 <-> in the extracellular. mucin-type O-glycan No 94 exchange, encoded by exchange_reaction.
- released mucin-type O-glycan No 94 <-> in the extracellular. released mucin-type O-glycan No 94 exchange, encoded by exchange_reaction.
- mucin-type O-glycan No 95 <-> in the extracellular. mucin-type O-glycan No 95 exchange, encoded by exchange_reaction.
- released mucin-type O-glycan No 95 <-> in the extracellular. released mucin-type O-glycan No 95 exchange, encoded by exchange_reaction.
- mucin-type O-glycan No 96 <-> in the extracellular. mucin-type O-glycan No 96 exchange, encoded by exchange_reaction.
- released mucin-type O-glycan No 96 <-> in the extracellular. released mucin-type O-glycan No 96 exchange, encoded by exchange_reaction.
- mucin-type O-glycan No 97 <-> in the extracellular. mucin-type O-glycan No 97 exchange, encoded by exchange_reaction.
- released mucin-type O-glycan No 97 <-> in the extracellular. released mucin-type O-glycan No 97 exchange, encoded by exchange_reaction.
- mucin-type O-glycan No 98 <-> in the extracellular. mucin-type O-glycan No 98 exchange, encoded by exchange_reaction.
- released mucin-type O-glycan No 98 <-> in the extracellular. released mucin-type O-glycan No 98 exchange, encoded by exchange_reaction.
- mucin-type O-glycan No 99 <-> in the extracellular. mucin-type O-glycan No 99 exchange, encoded by exchange_reaction.
- released mucin-type O-glycan No 99 <-> in the extracellular. released mucin-type O-glycan No 99 exchange, encoded by exchange_reaction.
- released mucin-type O-glycan No 9 <-> in the extracellular. released mucin-type O-glycan No 9 exchange, encoded by exchange_reaction.
- T antigen (core 1) <-> in the extracellular. T antigen (core 1) exchange, encoded by exchange_reaction.
- Tn antigen <-> in the extracellular. Tn_antigen (mucin O-glycan) exchange, encoded by exchange_reaction.
- N-acetyl-D-galactosamine <-> in the extracellular. N-acetylgalactosamine exchange, encoded by exchange_reaction.
- N-acetyl-D-glucosamine <-> in the extracellular. N-Acetyl-D-glucosamine exchange, encoded by exchange_reaction.
- N-acetylneuraminate <-> in the extracellular. N-Acetylneuraminate exchange, encoded by exchange_reaction.
- Alpha-2,6-N-acetylneuraminate-N-acetylgalactosamine <-> in the extracellular. Alpha-2,6-N-acetylneuraminate-N-acetylgalactosamine exchange, encoded by exchange_reaction.
- Beta-1,3-N,N-diacetylgalactosamine <-> in the extracellular. Beta-1,3-N,N-diacetylgalactosamine exchange, encoded by exchange_reaction.
- Beta-1,3-N-acetylglucosamine-N-acetylgalactosamine <-> in the extracellular. Beta-1,3-N-acetylglucosamine-N-acetylgalactosamine exchange, encoded by exchange_reaction.
- Beta-1,6-N-acetylglucosamine-N-acetylgalactosamine <-> in the extracellular. Beta-1,6-N-acetylglucosamine-N-acetylgalactosamine exchange, encoded by exchange_reaction.
- Core 2 <-> in the extracellular. Core2 (mucin O-glycan) exchange, encoded by exchange_reaction.
- released Core 2 <-> in the extracellular. released Core 2 exchange, encoded by exchange_reaction.
- Core 3 <-> in the extracellular. Core3 (mucin O-glycan) exchange, encoded by exchange_reaction.
- Core 4 <-> in the extracellular. Core4 (mucin O-glycan) exchange, encoded by exchange_reaction.
- released Core 4 <-> in the extracellular. released Core 4 exchange, encoded by exchange_reaction.
- Core 5 <-> in the extracellular. Core 5 exchange, encoded by exchange_reaction.
- Core 6 <-> in the extracellular. Core6 (mucin O-glycan) exchange, encoded by exchange_reaction.
- Core 8 <-> in the extracellular. Core 8 exchange, encoded by exchange_reaction.
- disialyl-T antigen <-> in the extracellular. disialyl-T antigen exchange, encoded by exchange_reaction.
- released disialyl-T antigen <-> in the extracellular. released disialyl-T antigen exchange, encoded by exchange_reaction.
- F1alpha <-> in the extracellular. F1alpha (mucin O-glycan) exchange, encoded by exchange_reaction.
- released F1alpha antigen <-> in the extracellular. released F1alpha antigen exchange, encoded by exchange_reaction.
- L-fucose <-> in the extracellular. L-Fucose exchange, encoded by exchange_reaction.
- D-Galactose <-> in the extracellular. exchange reaction for D-Galactose, encoded by exchange_reaction.
- Alpha-1,3-Galactose-N-acetylgalactosamine <-> in the extracellular. Alpha-1,3-Galactose-N-acetylgalactosamine exchange, encoded by exchange_reaction.
- Beta-1,3-Galactose-N-acetylgalactosamine <-> in the extracellular. Beta-1,3-Galactose-N-acetylgalactosamine exchange, encoded by exchange_reaction.
- GlcNAc-alpha-1,4-Core 1 <-> in the extracellular. gncore1 (mucin O-glycan) exchange, encoded by exchange_reaction.
- released GlcNAc-alpha-1,4-Core 1 <-> in the extracellular. released GlcNAc-alpha-1,4-Core 1 exchange, encoded by exchange_reaction.
- GlcNAc-alpha-1,4-Core 2 <-> in the extracellular. GlcNAc-alpha-1,4-Core 2 exchange, encoded by exchange_reaction.
- released GlcNAc-alpha-1,4-Core 2 <-> in the extracellular. released GlcNAc-alpha-1,4-Core 2 exchange, encoded by exchange_reaction.
- proton <-> in the extracellular. exchange reaction for proton, encoded by exchange_reaction.
- Water <-> in the extracellular. H2O exchange, encoded by exchange_reaction.
- (S)-lactate <-> in the extracellular. L-Lactate exchange, encoded by exchange_reaction.
- (S)-lactaldehyde <-> in the extracellular. Exchange of (S)-Lactaldehyde, encoded by exchange_reaction.
- Sodium <-> in the extracellular. exchange reaction for Sodium, encoded by exchange_reaction.
- Pyridoxamine <-> in the extracellular. exchange reaction for Pyridoxamine, encoded by 411479.10.peg.1447.
- Pyridoxal <-> in the extracellular. exchange reaction for Pyridoxal, encoded by 411479.10.peg.1447.
- Pyridoxine <-> in the extracellular. exchange reaction for Pyridoxine, encoded by 411479.10.peg.1447.
- sialyl-T antigen <-> in the extracellular. sT_antigen (mucin O-glycan) exchange, encoded by exchange_reaction.
- released sialyl-Tn antigen <-> in the extracellular. released sialyl-Tn antigen exchange, encoded by exchange_reaction.
- sialyl-Tn antigen <-> in the extracellular. sialyl-Tn antigen exchange, encoded by exchange_reaction.
- -> DNA replication in the cytoplasm. DNA replication, encoded by (411479.1.peg.1118 and 411479.1.peg.1606 and 411479.1.peg.1863 and 411479.1.peg.1875 and 411479.1.peg.2096 and 411479.1.peg.2101 and 411479.1.peg.2106 and 411479.1.peg.2402 and 411479.1.peg.2455 and 411479.1.peg.2603 and 411479.1.peg.2654 and 411479.1.peg.3151 and 411479.1.peg.318 and 411479.1.peg.3294 and 411479.1.peg.3359 and 411479.1.peg.3455 and 411479.1.peg.3578 and 411479.1.peg.3800 and 411479.1.peg.403 and 411479.1.peg.545 and 411479.1.peg.871) or (411479.1.peg.1118 and 411479.1.peg.1606 and 411479.1.peg.1863 and 411479.1.peg.1875 and 411479.1.peg.2096 and 411479.1.peg.2101 and 411479.1.peg.2106 and 411479.1.peg.2455 and 411479.1.peg.318 and 411479.1.peg.3294 and 411479.1.peg.3359 and 411479.1.peg.3455 and 411479.1.peg.3578 and 411479.1.peg.3800 and 411479.1.peg.545 and 411479.1.peg.871).
- -> Protein biosynthesis in the cytoplasm. Protein biosynthesis, encoded by 411479.1.peg.1022 and 411479.1.peg.1024 and 411479.1.peg.1025 and 411479.1.peg.1026 and 411479.1.peg.1027 and 411479.1.peg.1031 and 411479.1.peg.1032 and 411479.1.peg.1033 and 411479.1.peg.1034 and 411479.1.peg.1035 and 411479.1.peg.1036 and 411479.1.peg.1037 and 411479.1.peg.1038 and 411479.1.peg.1039 and 411479.1.peg.1040 and 411479.1.peg.1041 and 411479.1.peg.1042 and 411479.1.peg.1043 and 411479.1.peg.1044 and 411479.1.peg.1045 and 411479.1.peg.1046 and 411479.1.peg.1047 and 411479.1.peg.1048 and 411479.1.peg.1049 and 411479.1.peg.1050 and 411479.1.peg.1051 and 411479.1.peg.1052 and 411479.1.peg.1054 and 411479.1.peg.1055 and 411479.1.peg.1060 and 411479.1.peg.1061 and 411479.1.peg.1062 and 411479.1.peg.1069 and 411479.1.peg.1074 and 411479.1.peg.1202 and 411479.1.peg.1328 and 411479.1.peg.1415 and 411479.1.peg.1632 and 411479.1.peg.1836 and 411479.1.peg.1930 and 411479.1.peg.2074 and 411479.1.peg.2075 and 411479.1.peg.2126 and 411479.1.peg.2146 and 411479.1.peg.2148 and 411479.1.peg.2149 and 411479.1.peg.2349 and 411479.1.peg.2637 and 411479.1.peg.2638 and 411479.1.peg.2639 and 411479.1.peg.271 and 411479.1.peg.2777 and 411479.1.peg.2934 and 411479.1.peg.2955 and 411479.1.peg.2966 and 411479.1.peg.2968 and 411479.1.peg.2969 and 411479.1.peg.2970 and 411479.1.peg.3180 and 411479.1.peg.3241 and 411479.1.peg.3242 and 411479.1.peg.3243 and 411479.1.peg.3358 and 411479.1.peg.3456 and 411479.1.peg.3492 and 411479.1.peg.3538 and 411479.1.peg.3641 and 411479.1.peg.3874 and 411479.1.peg.4095 and 411479.1.peg.694 and 411479.1.peg.746 and 411479.1.peg.754 and 411479.1.peg.936.
- -> RNA transcription in the cytoplasm. RNA transcription, encoded by 411479.1.peg.1023 and 411479.1.peg.1057 and 411479.1.peg.1058 and 411479.1.peg.1195 and 411479.1.peg.1771 and 411479.1.peg.2102 and 411479.1.peg.3030 and 411479.1.peg.3645 and 411479.1.peg.3749 and 411479.1.peg.376.
Boundary reactions, cytoplasm, leaves the system: 4-Hydroxy-benzyl alcohol; S-Adenosyl-4-methylthio-2-oxobutanoate; Biotin; 5-Deoxyadenosine; KDO(2)-lipid IV(A) with laurate; Protoheme; teichuronic acid (GlcA + GalNac, 45 repeating unit).
Boundary reactions, cytoplasm, both ways: 4,5-dihydroxy-2,3-pentanedione; Produced biomass; 5,6-Dimethylbenzimidazole; Sulfur.
Boundary reactions, extracellular, both ways: meso-2,6-Diaminoheptanedioate; 4-Aminobutanoate; chenodeoxycholate; Tyr-194 of apo-glycogenin protein (primer for glycogen synthesis); acetate; Adenosine; Adenosylcobalamin; L-alanine; Amylopectin, 900 repeat units; L-arabinose; Larch arabinogalactan, gal/ara 6:1, small amount of glcur, MW ~ 116000; Arabinotriose; L-argininium(1+); L-asparagine; Biotin; calcium(2+); Cob(I)alamin; Cob(II)alamin; Cadmium; cellobiose; L-cysteinylglycine; Cholate; N,N-diacetylchitobiose; Citrate; Chloride; carbon dioxide; Co2+; chromate; Cu2+; L-cysteine; Cytidine; 2-deoxyadenosine; Deoxycytidine; laurate; Dextran 40, 1,6-alpha-D-Glucan; glycochenodeoxycholate; Deoxyguanosine; Deoxyinosine; Deoxyuridine; Fe2+; Fe3+; Formate; D-Fructose; Carob galactomannan, Gal:Man ratio 22/78. 220 gal, 780 man assumed; galactitol; D-Galacturonate; D-Glucosamine; glycolaldehyde; glycocholate; D-glucose; Konjac glucomannan, MW 77,500 (PMID:17962981), Man:Glc ~ 2:1. -> 286 man, 143 glc_D; D-glucuronate; Glycine; glycogen, structure 2 (glycogenin-1,6-{7[1,4-Glc], 4[1,4-Glc]}); glycogen, structure 4 (glycogenin-1,6-{2[1,4-Glc], [1,4-Glc]}); glycogen, structure 5 (glycogenin-2[1,4-Glc]); Guanosine; Hydrogen; Hydrogen sulfide; Hexadecanoate (n-C16:0); Hg2+; Indole; Inosine; Chicory inulin, 30 monosaccharide units (29 fru, 1 glc) on average; Isobutyrate, 2-Methylpropanoate; Isocaproate; Isovalerate, 3-Methylbutanoate; potassium; Kestose (2 fru, 1 glc inulin-type fructo-oligosaccharide); Kestopentaose (4 fru, 1 glc inulin-type fructo-oligosaccharide); Kestotetraose (3 fru, 1 glc inulin-type fructo-oligosaccharide); (R)-lactate; Lactose; L-leucine; Lichenin from Icelandic moss, 170 glucose residues. DOI: 10.1039/JR9570001951; Laminaribiose; laminarin (n=30 repeat units, beta -1,3 glc); L-lysinium(1+); Maltose; maltotriose; D-Mannose; mannotriose (beta-1,4); Melibiose; methanol; L-methionine; L-methionyl-L-alanine; magnesium; Mn2+; Nicotinate; Ammonium; Nitrite; O2; octadecanoate (n-C18:0); phenylacetate; Lead; Pectic galactan (potato), gal: arab-L: rmn: galur = 78: 9: 4: 9 (www.megazyme.com). Assumed to consist of 100 sugars per macromo... <Preview truncated at 128 characters>; L-phenylalanine; Protoheme; hydrogenphosphate; propionate; Diphosphate; Putrescine; pullulan (n=1200 repeat units, alpha-1,4 and alph-1,6 bounds); Raffinose; D-ribose; L-Rhamnose; L-serine; sulfate; Spermidine; Stachyose; Succinate; Sucrose; Taurine; taurocholate; taurochenodeoxycholate; L-threonine; Thymidine; Trehalose; L-tryptophan; tetradecanoate (n-C14:0); Urea; Uridine; L-valine; aldehydo-D-xylose; Oat spelt xylan, MW 79200 (DOI: 10.1002/masy.200551405) = 528 xyl_D; Xyluglucan, PMID:16663672, Fry SC 1989. 600 glc_D, 360 xyl_D, 108 gal, 60 fuc_L, 6 arab_L; Zinc.